Andres (Talon-Jost/SynCom): phytosterol biosynthesis (plants)
Organism: an organism or community that the file does not name
7 reactions and 5 genes.

reaction | equation | compartment | EC | gene rule | PMID
ergosterol:NADP+ Delta24(24(1))-oxidoreductase | H+ + NADPH + 5,7,22,24(28)-Ergostatetraenol => NADP + Ergosterol | cytosol | 1.3.1.71 | gnl_DSMZ_unitig_0_quiver_consensus_1089036_1090142 | -
S-adenosyl-L-methionine:24-methylenelophenol C-methyltransferase | S-Adenosyl-L-methionine + 24-Methylene lophenol => H+ + S-Adenosyl-homocysteine + 24-Ethylidene lophenol | cytosol | 2.1.1.143 | gnl_DSMZ_unitig_0_quiver_consensus_5903965_5905017 or gnl_DSMZ_unitig_0_quiver_consensus_7001237_7000155 | -
rxn06655 | 3 H+ + 3 O2 + 3 NADPH + Methostenol => 4 H2O + CO2 + 3 NADP + Lathosterol | cytosol | 1.1.1.170 | gnl_DSMZ_unitig_0_quiver_consensus_5587308_5586325 | -
5alpha-cholest-7-en-3beta-ol, NADH:oxygen 5-oxidoreductase | H+ + O2 + NADH + Lathosterol => 2 H2O + NAD + Provitamin D3 | cytosol | 1.14.19.20, 1.14.21.6 | gnl_DSMZ_unitig_0_quiver_consensus_5207922_5207155 | -
5alpha-cholest-7-en-3beta-ol, NADPH:oxygen 5-oxidoreductase | H+ + O2 + NADPH + Lathosterol => 2 H2O + NADP + Provitamin D3 | cytosol | 1.14.19.20, 1.14.21.6 | gnl_DSMZ_unitig_0_quiver_consensus_5207922_5207155 | -
5alpha-cholest-7-en-3beta-ol, NAD(P)H:oxygen 5-oxidoreductase | NADP + Episterol <=> NADPH + 5,7,24(28)-Ergostatrienol | cytosol | 1.14.19.20, 1.14.21.6 | gnl_DSMZ_unitig_0_quiver_consensus_5207922_5207155 | -
5alpha-cholest-7-en-3beta-ol, NAD(P)H:oxygen 5-oxidoreductase | NADP + Episterol <=> H+ + NADPH + 5-Dehydroepisterol | cytosol | 1.14.19.20, 1.14.21.6 | gnl_DSMZ_unitig_0_quiver_consensus_5207922_5207155 | -

Genes: gnl_DSMZ_unitig_0_quiver_consensus_5207922_5207155, gnl_DSMZ_unitig_0_quiver_consensus_1089036_1090142, gnl_DSMZ_unitig_0_quiver_consensus_5903965_5905017, gnl_DSMZ_unitig_0_quiver_consensus_7001237_7000155, gnl_DSMZ_unitig_0_quiver_consensus_5587308_5586325